Starch and sucrose metabolism in Sanguibacteroides justesenii
Subsystem of 1547597.7 (emmamglass/ProbioticsAndWomensHealth), a genome-scale metabolic model of Sanguibacteroides justesenii. It holds 7 reactions and 7 genes.
The model file names no subsystems; reactions are grouped by the subsystem or pathway that their identifiers have in BiGG, VMH, KEGG or MetaCyc, so a group may be only a fragment of its pathway.
The model names genes by KEGG entries, such as bis:DXK01_017515. These are probably homologs, not this organism's own genes.

- H+ + UDPglucuronate -> UDP-xylose + CO2 in the cytosol. Udp-Glucuronate Decarboxylase (EC 4.1.1.35), encoded by bis:DXK01_017515.
- D-Glucoside + H2O <-> ROH + D-Glucose in the cytosol. D-Glucoside glucohydrolase (EC 3.2.1.21), encoded by bis:DXK01_012955.
- CELB + H2O <-> 2 beta-D-Glucose in the cytosol. Cellobiose Glucohydrolase (EC 3.2.1.21), encoded by bis:DXK01_012955.
- UDPglucuronate <-> UDPgalacturonate in the cytosol. UDP glucuronic epimerase (EC 5.1.3.6), encoded by buy:D8S85_20040 or deo:CAY53_10930.
- Amylose + Glucose-1-phosphate <-> Phosphate + Starch in the cytosol. 1,4-alpha-D-Glucan:orthophosphate alpha-D-glucosyltransferase (EC 2.4.1.1), encoded by osp:Odosp_0296.
- beta-D-Glucose 1-phosphate <-> beta-D-Glucose 6-phosphate in the cytosol. beta-D-Glucose 1-phosphate 1,6-phosphomutase (EC 5.4.2.6), encoded by bvu:BVU_2745.
- CTP + Glucose-1-phosphate <-> CDP-glucose + PPi in the cytosol. Ctp:Alpha-D-Glucose-1-Phosphate Cytidylyltransferase (EC 2.7.7.33), encoded by pmx:PERMA_1993.

Genes: bis:DXK01_017515, bis:DXK01_012955, buy:D8S85_20040, deo:CAY53_10930, osp:Odosp_0296, bvu:BVU_2745, pmx:PERMA_1993